One subsystem of AGORA 1.03 Bacillus vallismortis DV1-F-3, a genome-scale metabolic model of Bacillus vallismortis DV1-F-3: 12 reactions and 12 genes.

1. 5aizc decarboxylase
   5-amino-1-(5-phospho-D-ribosyl)imidazole-4-carboxylate + H+ => 5-amino-1-(5-phospho-D-ribosyl)imidazole + CO2  (cytosol)
   Genes: (g.23549.CDS.1747 and g.23549.CDS.1182) or g.23549.CDS.1182 or g.23549.CDS.1747

2. allantoinase, EC 3.5.2.5
   Allantoin + H2O => allantoate + H+  (cytosol)
   Genes: g.23549.CDS.2615

3. allantoate amidinohydrolase decarboxylating
   allantoate + H2O + 2 H+ => CO2 + Ammonium + Ureidoglycine  (cytosol)
   Genes: g.23549.CDS.2225

4. Ureidoglycine aminohydrolase
   H2O + Ureidoglycine <=> Ammonium + (-)-Ureidoglycolate  (cytosol)
   Genes: g.23549.CDS.2225

5. 5-Nucleotidase (IMP), EC 3.1.3.5, 3.1.3.99
   H2O + IMP => Inosine + phosphate  (cytosol)
   Genes: g.23549.CDS.499 or g.23549.CDS.3597

6. Purine-Nucleoside Phosphorylase (Inosine), EC 2.4.2.1, 2.4.2.15
   Inosine + phosphate <=> Hypoxanthine + alpha-D-Ribose 1-phosphate  (cytosol)
   Genes: g.23549.CDS.4132 or g.23549.CDS.220 or g.23549.CDS.23 or g.23549.CDS.330

7. Purine-Nucleoside Phosphorylase (Deoxyinosine), EC 2.4.2.1, 2.4.2.4
   Deoxyinosine + phosphate <=> 2-Deoxy-D-ribose 1-phosphate + Hypoxanthine  (cytosol)
   Genes: g.23549.CDS.4132 or g.23549.CDS.23 or g.23549.CDS.220 or g.23549.CDS.330

8. Purine-Nucleoside Phosphorylase (Deoxyadenosine), EC 2.4.2.1
   2-deoxyadenosine + phosphate <=> 2-Deoxy-D-ribose 1-phosphate + Adenine  (cytosol)
   Genes: g.23549.CDS.4132 or g.23549.CDS.23 or g.23549.CDS.220 or g.23549.CDS.330

9. Purine-Nucleoside Phosphorylase (Deoxyguanosine), EC 2.4.2.1, 2.4.2.4
   Deoxyguanosine + phosphate <=> 2-Deoxy-D-ribose 1-phosphate + Guanine  (cytosol)
   Genes: g.23549.CDS.23 or g.23549.CDS.220 or g.23549.CDS.330 or g.23549.CDS.4132

10. Guanine Deaminase, EC 3.5.4.3
   Guanine + H2O + H+ => Ammonium + Xanthine  (cytosol)
   Genes: g.23549.CDS.3738

11. xanthine phosphoribosyltransferase, EC 2.4.2.22, 2.4.2.8
   5-Phospho-alpha-D-ribose 1-diphosphate + Xanthine => Diphosphate + Xanthosine 5-phosphate  (cytosol)
   Genes: g.23549.CDS.260

12. Purine-Nucleoside Phosphorylase (Guanosine), EC 2.4.2.1, 2.4.2.15
   Guanosine + phosphate <=> Guanine + alpha-D-Ribose 1-phosphate  (cytosol)
   Genes: g.23549.CDS.4132 or g.23549.CDS.330 or g.23549.CDS.220 or g.23549.CDS.23

Subsystem: Purine catabolism